Membrane Lipid Metabolism in Peptoniphilus lacrimalis DSM 7455
Subsystem of EMBL GEMs Peptoniphilus lacrimalis DSM 7455, a genome-scale metabolic model of Peptoniphilus lacrimalis DSM 7455. It holds 36 reactions and 13 genes.
The model file names no subsystems; reactions are grouped by the subsystem or pathway that their identifiers have in BiGG, VMH, KEGG or MetaCyc, so a group may be only a fragment of its pathway.

1. Acetyl-CoA C-acetyltransferase (ACACT1r), EC 2.3.1.9
   2 Acetyl-CoA <=> Acetoacetyl-CoA + Coenzyme A  (cytosol)
   Genes: WP_019034638.1

2. 3-hydroxyacyl-CoA dehydrogenase (acetoacetyl-CoA) (HACD1), EC 1.1.1.35
   Acetoacetyl-CoA + H+ + Nicotinamide adenine dinucleotide - reduced <=> (S)-3-Hydroxybutanoyl-CoA + Nicotinamide adenine dinucleotide  (cytosol)
   Genes: WP_004823755.1

3. 3-hydroxyacyl-CoA dehydratase (3-hydroxybutanoyl-CoA) (ECOAH1), EC 4.2.1.55
   (S)-3-Hydroxybutanoyl-CoA <=> Crotonoyl-CoA + H2O  (cytosol)
   Genes: WP_004823766.1

4. Acyl-CoA dehydrogenase (butanoyl-CoA) (ACOAD1f), EC 1.3.99.3
   Butanoyl-CoA + Flavin adenine dinucleotide oxidized <=> Crotonoyl-CoA + Flavin adenine dinucleotide reduced  (cytosol)
   Genes: WP_004826161.1

5. Acetyl-CoA C-acyltransferase (butanoyl-CoA) (r) (ACACT2r), EC 2.3.1.9
   Acetyl-CoA + Butanoyl-CoA <=> 3-Oxohexanoyl-CoA + Coenzyme A  (cytosol)
   Genes: WP_019034638.1

6. 3-hydroxyacyl-CoA dehydrogenase (3-oxohexanoyl-CoA) (HACD2), EC 1.1.1.35
   3-Oxohexanoyl-CoA + H+ + Nicotinamide adenine dinucleotide - reduced <=> (S)-3-Hydroxyhexanoyl-CoA + Nicotinamide adenine dinucleotide  (cytosol)
   Genes: WP_004823755.1

7. 3-hydroxyacyl-CoA dehydratase (3-hydroxyhexanoyl-CoA) (ECOAH2), EC 4.2.1.74
   (S)-3-Hydroxyhexanoyl-CoA <=> H2O + Trans-Hex-2-enoyl-CoA  (cytosol)
   Genes: WP_004823766.1

8. Acyl-CoA dehydrogenase (hexanoyl-CoA) (ACOAD2f), EC 1.3.99.3
   Flavin adenine dinucleotide oxidized + Hexanoyl-CoA (n-C6:0CoA) <=> Flavin adenine dinucleotide reduced + Trans-Hex-2-enoyl-CoA  (cytosol)
   Genes: WP_004826161.1

9. Acetyl-CoA carboxylase (ACCOAC), EC 6.4.1.2
   Acetyl-CoA + ATP + Bicarbonate => ADP + H+ + Malonyl-CoA + Phosphate  (cytosol)
   Genes: WP_019034728.1 and WP_019034729.1 and WP_019034730.1 and WP_019034731.1

10. Malonyl-CoA-ACP transacylase (MCOATA), EC 2.3.1.86
   Acyl carrier protein + Malonyl-CoA <=> Coenzyme A + Malonyl-[acyl-carrier protein]  (cytosol)
   Genes: WP_019034734.1 or (WP_004825905.1 and WP_019034734.1)

11. Beta-ketoacyl-ACP synthase (KAS14), EC 2.3.1.86
   Acetyl-ACP + H+ + Malonyl-[acyl-carrier protein] => Acyl carrier protein + Acetoacetyl-ACP + CO2  (cytosol)
   Genes: WP_019034732.1 or WP_019034736.1 or (WP_019034732.1 and WP_019034736.1)

12. Acetyl-CoA ACP transacylase (ACOATA), EC 2.3.1.86
   Acyl carrier protein + Acetyl-CoA <=> Acetyl-ACP + Coenzyme A  (cytosol)
   Genes: WP_019034732.1 or WP_019034736.1 or (WP_004825905.1 and WP_019034732.1)

13. Beta-ketoacyl-ACP synthase (2) (KAS15), EC 2.3.1.180
   Acetyl-CoA + H+ + Malonyl-[acyl-carrier protein] => Acetoacetyl-ACP + CO2 + Coenzyme A  (cytosol)
   Genes: WP_019034732.1 or WP_019034736.1 or (WP_019034732.1 and WP_019034736.1)

14. 3-hydroxy-myristoyl-ACP synthesis (KAS16)
   Dodecanoyl-ACP (n-C12:0ACP) + 2 H+ + Malonyl-[acyl-carrier protein] + Nicotinamide adenine dinucleotide phosphate - reduced => (R)-3-Hydroxytetradecanoyl-[acyl-carrier protein] + Acyl carrier protein + CO2 + Nicotinamide adenine dinucleotide phosphate  (cytosol)
   Genes: WP_004825716.1 and WP_019034732.1 and WP_019034736.1

15. Malonyl-ACP decarboxylase (MACPD), EC 4.1.1.87
   H+ + Malonyl-[acyl-carrier protein] => Acetyl-ACP + CO2  (cytosol)
   Genes: WP_019034732.1 or WP_019034736.1

16. Acyl-CoA dehydrogenase (octanoyl-CoA) (ACOAD3f), EC 1.3.99.3
   Flavin adenine dinucleotide oxidized + Octanoyl-CoA (n-C8:0CoA) <=> Flavin adenine dinucleotide reduced + Trans-Oct-2-enoyl-CoA  (cytosol)
   Genes: WP_004826161.1

17. 3-hydroxyacyl-CoA dehydratase (3-hydroxyoctanoyl-CoA) (ECOAH3), EC 4.2.1.74
   (S)-3-Hydroxyoctanoyl-CoA <=> H2O + Trans-Oct-2-enoyl-CoA  (cytosol)
   Genes: WP_004823766.1

18. Acyl-CoA dehydrogenase (decanoyl-CoA) (ACOAD4f), EC 1.3.99.3
   Decanoyl-CoA (n-C10:0CoA) + Flavin adenine dinucleotide oxidized <=> Trans-Dec-2-enoyl-CoA + Flavin adenine dinucleotide reduced  (cytosol)
   Genes: WP_004826161.1

19. 3-hydroxyacyl-CoA dehydratase (3-hydroxydecanoyl-CoA) (ECOAH4), EC 4.2.1.74
   (S)-3-Hydroxydecanoyl-CoA <=> Trans-Dec-2-enoyl-CoA + H2O  (cytosol)
   Genes: WP_004823766.1

20. Acyl-CoA dehydrogenase (dodecanoyl-CoA) (ACOAD5f), EC 1.3.99.3
   Dodecanoyl-CoA (n-C12:0CoA) + Flavin adenine dinucleotide oxidized => Trans-Dodec-2-enoyl-CoA + Flavin adenine dinucleotide reduced  (cytosol)
   Genes: WP_004826161.1

21. 3-hydroxyacyl-CoA dehydratase (3-hydroxydodecanoyl-CoA) (ECOAH5), EC 4.2.1.74
   (S)-3-Hydroxydodecanoyl-CoA <=> Trans-Dodec-2-enoyl-CoA + H2O  (cytosol)
   Genes: WP_004823766.1

22. Acyl-CoA dehydrogenase (tetradecanoyl-CoA) (ACOAD6f), EC 1.3.99.3
   Flavin adenine dinucleotide oxidized + Tetradecanoyl-CoA (n-C14:0CoA) <=> Flavin adenine dinucleotide reduced + Trans-Tetradec-2-enoyl-CoA  (cytosol)
   Genes: WP_004826161.1

23. 3-cis-2-trans-enoyl-CoA isomerase (CTECOAI6), EC 5.3.3.8
   Tetradecenoyl-CoA (n-C14:1CoA) <=> Trans-Tetradec-2-enoyl-CoA  (cytosol)
   Genes: WP_004823766.1

24. 3-hydroxyacyl-CoA dehydratase (3-hydroxytetradecanoyl-CoA) (ECOAH6), EC 4.2.1.74
   (S)-3-Hydroxytetradecanoyl-CoA <=> H2O + Trans-Tetradec-2-enoyl-CoA  (cytosol)
   Genes: WP_004823766.1

25. Acyl-CoA dehydrogenase (hexadecanoyl-CoA) (ACOAD7f), EC 1.3.99.3
   Flavin adenine dinucleotide oxidized + Palmitoyl-CoA (n-C16:0CoA) <=> Flavin adenine dinucleotide reduced + Trans-Hexadec-2-enoyl-CoA  (cytosol)
   Genes: WP_004826161.1

26. 3-cis-2-trans-enoyl-CoA isomerase (CTECOAI7), EC 5.3.3.8
   Hexadecenoyl-CoA (n-C16:1CoA) <=> Trans-Hexadec-2-enoyl-CoA  (cytosol)
   Genes: WP_004823766.1

27. 3-hydroxyacyl-CoA dehydratase (3-hydroxyhexadecanoyl-CoA) (ECOAH7), EC 4.2.1.74
   (S)-3-Hydroxyhexadecanoyl-CoA <=> H2O + Trans-Hexadec-2-enoyl-CoA  (cytosol)
   Genes: WP_004823766.1

28. Acyl-CoA dehydrogenase (octadecanoyl-CoA) (ACOAD8f)
   Flavin adenine dinucleotide oxidized + Stearoyl-CoA (n-C18:0CoA) <=> Flavin adenine dinucleotide reduced + Trans-Octadec-2-enoyl-CoA  (cytosol)
   Genes: WP_004826161.1

29. 3-cis-2-trans-enoyl-CoA isomerase (CTECOAI8), EC 5.3.3.8
   Octadecenoyl-CoA (n-C18:1CoA) <=> Trans-Octadec-2-enoyl-CoA  (cytosol)
   Genes: WP_004823766.1

30. 3-hydroxyacyl-CoA dehydratase (3-hydroxyoctadecanoyl-CoA) (ECOAH8), EC 4.2.1.134
   (S)-3-Hydroxyoctadecanoyl-CoA <=> H2O + Trans-Octadec-2-enoyl-CoA  (cytosol)
   Genes: WP_004823766.1

31. 3-hydroxyacyl-CoA dehydrogenase (3-oxooctanoyl-CoA) (HACD3), EC 1.1.1.35
   3-Oxooctanoyl-CoA + H+ + Nicotinamide adenine dinucleotide - reduced <=> (S)-3-Hydroxyoctanoyl-CoA + Nicotinamide adenine dinucleotide  (cytosol)
   Genes: WP_004823755.1

32. 3-hydroxyacyl-CoA dehydrogenase (3-oxodecanoyl-CoA) (HACD4), EC 1.1.1.35
   3-Oxodecanoyl-CoA + H+ + Nicotinamide adenine dinucleotide - reduced <=> (S)-3-Hydroxydecanoyl-CoA + Nicotinamide adenine dinucleotide  (cytosol)
   Genes: WP_004823755.1

33. 3-hydroxyacyl-CoA dehydrogenase (3-oxododecanoyl-CoA) (HACD5), EC 1.1.1.35
   3-Oxododecanoyl-CoA + H+ + Nicotinamide adenine dinucleotide - reduced <=> (S)-3-Hydroxydodecanoyl-CoA + Nicotinamide adenine dinucleotide  (cytosol)
   Genes: WP_004823755.1

34. 3-hydroxyacyl-CoA dehydrogenase (3-oxotetradecanoyl-CoA) (HACD6), EC 1.1.1.35
   3-Oxotetradecanoyl-CoA + H+ + Nicotinamide adenine dinucleotide - reduced <=> (S)-3-Hydroxytetradecanoyl-CoA + Nicotinamide adenine dinucleotide  (cytosol)
   Genes: WP_004823755.1

35. 3-hydroxyacyl-CoA dehydrogenase (3-oxohexadecanoyl-CoA) (HACD7), EC 1.1.1.35
   3-Oxohexadecanoyl-CoA + H+ + Nicotinamide adenine dinucleotide - reduced <=> (S)-3-Hydroxyhexadecanoyl-CoA + Nicotinamide adenine dinucleotide  (cytosol)
   Genes: WP_004823755.1

36. 3-hydroxyacyl-CoA dehydrogenase (3-oxooctadecanoyl-CoA), peroxisomal (HACD8), EC 1.1.1.35
   3-Oxooctadecanoyl-CoA + H+ + Nicotinamide adenine dinucleotide - reduced <=> (S)-3-Hydroxyoctadecanoyl-CoA + Nicotinamide adenine dinucleotide  (cytosol)
   Genes: WP_004823755.1

Genes: WP_019034638.1, WP_019034728.1, WP_019034729.1, WP_019034730.1, WP_019034731.1, WP_004826161.1, WP_019034732.1, WP_019034736.1, WP_004825905.1, WP_004823766.1, WP_004823755.1, WP_004825716.1, WP_019034734.1